One subsystem of output_orthofinder_from_sf301 (PaulineGHG/aucomana), a genome-scale metabolic model of an organism or community that the file does not name: 6 reactions and 8 genes.

1. fumarase B, fumarate hydratase Class I
   (S)-malate <-> H2O + fumarate  (cytosol)
   Genes: (EcHS_A1687) or (EcHS_A1686) or (EcHS_A4363)

2. phosphoenolpyruvate carboxylase
   phosphoenolpyruvate + hydrogencarbonate -> phosphate + oxaloacetate  (cytosol)
   Genes: EcHS_A4190

3. citrate synthase
   acetyl-CoA + H2O + oxaloacetate -> citrate + CoA + H+  (cytosol)
   Genes: EcHS_A0768

4. aconitate hydrase B
   citrate <-> cis-aconitate + H2O  (cytosol)
   Genes: (EcHS_A0122) or (EcHS_A1387)

5. cis-aconitate hydratase
   cis-aconitate + H2O <-> D-threo-isocitrate  (cytosol)
   Genes: (EcHS_A0122) or (EcHS_A1387)

6. isocitrate dehydrogenase
   D-threo-isocitrate + NADP+ <-> 2-oxoglutarate + CO2 + NADPH  (cytosol)
   Genes: EcHS_A1256

Genes: EcHS_A0122, EcHS_A1387, EcHS_A0768, EcHS_A1687, EcHS_A1686, EcHS_A4363, EcHS_A1256, EcHS_A4190

Subsystem: partial TCA cycle (obligate autotrophs)